One subsystem of protein (wtscott31/megasphaera-mjr8396c-gem), a genome-scale metabolic model of Bifidobacterium adolescentis: 9 reactions and 2 genes.

- 2-Oxoglutarate + L-Aspartate <-> L-Glutamate + Oxaloacetate in the cytosol. L-Aspartate:2-oxoglutarate aminotransferase (EC 2.6.1.1, 2.6.1.57, 2.6.1.27), encoded by WP_038443973.1 or WP_173401851.1.
- 2-Oxoglutarate + L-Tryptophan <-> L-Glutamate + Indolepyruvate in the cytosol. L-Tryptophan:2-oxoglutarate aminotransferase (EC 2.6.1.1, 2.6.1.57, 2.6.1.27), encoded by WP_038443973.1 or WP_173401851.1.
- 2-Oxoglutarate + L-Phenylalanine <-> L-Glutamate + Phenylpyruvate in the cytosol. L-Phenylalanine:2-oxoglutarate aminotransferase (EC 2.6.1.1, 2.6.1.57, 2.6.1.27), encoded by WP_038443973.1 or WP_173401851.1.
- 2-Oxoglutarate + L-Tyrosine <-> L-Glutamate + p-hydroxyphenylpyruvate in the cytosol. L-Tyrosine:2-oxoglutarate aminotransferase (EC 2.6.1.1, 2.6.1.57, 2.6.1.27), encoded by WP_038443973.1 or WP_173401851.1.
- 2-Oxoglutarate + L-Cysteine <-> L-Glutamate + Mercaptopyruvate in the cytosol. L-Cysteine:2-oxoglutarate aminotransferase (EC 2.6.1.1, 2.6.1.57, 2.6.1.27), encoded by WP_038443973.1 or WP_173401851.1.
- 2-Oxoglutarate + L-Cysteate <-> L-Glutamate + 3-Sulfopyruvate in the cytosol. L-Cysteate:2-oxoglutarate aminotransferase (EC 2.6.1.1, 2.6.1.57, 2.6.1.27), encoded by WP_038443973.1 or WP_173401851.1.
- 2-Oxoglutarate + 3-Sulfinoalanine <-> L-Glutamate + 3-Sulfinopyruvate in the cytosol. 3-Sulfino-L-alanine:2-oxoglutarate aminotransferase (EC 2.6.1.1, 2.6.1.57, 2.6.1.27), encoded by WP_038443973.1 or WP_173401851.1.
- 2-Oxoglutarate + 5-Hydroxy-L-tryptophan <-> L-Glutamate + 5-Hydroxyindolepyruvate in the cytosol. 5-Hydroxy-L-tryptophan:2-oxoglutarate aminotransferase (EC 2.6.1.1, 2.6.1.57, 2.6.1.27), encoded by WP_038443973.1 or WP_173401851.1.
- 2-Oxoglutarate + (2S,4R)-2-amino-4-hydroxypentanedioate <-> L-Glutamate + (2R)-2-hydroxy-4-oxopentanedioate in the cytosol. L-erythro-4-Hydroxyglutamate:2-oxoglutarate aminotransferase (EC 2.6.1.1, 2.6.1.57, 2.6.1.27), encoded by WP_038443973.1 or WP_173401851.1.

Subsystem: indole-3-acetate biosynthesis VI (bacteria)